One subsystem of Latilactobacillus_curvatus_ELA214002_testmultiplegenomes (TheMEMOLab/SalmonMicrobialGenomeAtlas_SMGA), a genome-scale metabolic model of Latilactobacillus curvatus: 9 reactions and 6 genes.

1. acyl-carrier protein synthase, EC 2.7.8.7
   apoprotein + CoA => acyl carrier protein + H+ + adenosine 3,5-bismonophosphate(4-)  (cytosol)
   Genes: Latilactobacillus_curvatus_ELA214002__testmultiplegenomes.RAST.CDS.1387

2. 2 dehydropantoate 2 reductase
   2-Dehydropantoate + H+ + NADPH <=> NADP+ + (R)-Pantoate  (cytosol)
   Genes: Latilactobacillus_curvatus_ELA214002__testmultiplegenomes.RAST.CDS.887

3. Pantothenate Kinase, EC 2.7.1.33
   ATP + (R)-Pantothenate => D-4-Phosphopantothenate + ADP + H+  (cytosol)
   Genes: Latilactobacillus_curvatus_ELA214002__testmultiplegenomes.RAST.CDS.1483

4. Phosphopantothenate-Cysteine Ligase, EC 6.3.2, 6.3.2.5
   D-4-Phosphopantothenate + ATP + L-cysteine => N-((R)-4-Phosphopantothenoyl)-L-cysteine + AMP + H+ + Diphosphate  (cytosol)
   Genes: Latilactobacillus_curvatus_ELA214002__testmultiplegenomes.RAST.CDS.483

5. Phosphopantothenoylcysteine Decarboxylase, EC 4.1.1.36
   N-((R)-4-Phosphopantothenoyl)-L-cysteine + H+ => CO2 + Pantetheine 4-phosphate  (cytosol)
   Genes: Latilactobacillus_curvatus_ELA214002__testmultiplegenomes.RAST.CDS.483

6. Phosphopantetheine Adenylyltransferase (Ec 2.7.7.3)
   ATP + H+ + Pantetheine 4-phosphate => Dephospho-CoA + Diphosphate  (cytosol)
   Genes: Latilactobacillus_curvatus_ELA214002__testmultiplegenomes.RAST.CDS.1020

7. Dephospho Coenzyme A Kinase, EC 2.7.1.24
   ATP + Dephospho-CoA => ADP + CoA + H+  (cytosol)
   Genes: Latilactobacillus_curvatus_ELA214002__testmultiplegenomes.RAST.CDS.799

8. ATP:Pantothenate 4-Phosphotransferase
   ATP + pantetheine <=> ADP + H+ + Pantetheine 4-phosphate  (cytosol)
   Genes: Latilactobacillus_curvatus_ELA214002__testmultiplegenomes.RAST.CDS.1483

9. (R)-4-Phosphopantothenate:L-Cysteine Ligase Ec:6.3.2.5
   D-4-Phosphopantothenate + CTP + L-cysteine => N-((R)-4-Phosphopantothenoyl)-L-cysteine + CMP + H+ + Diphosphate  (cytosol)
   Genes: Latilactobacillus_curvatus_ELA214002__testmultiplegenomes.RAST.CDS.483

Genes: Latilactobacillus_curvatus_ELA214002__testmultiplegenomes.RAST.CDS.1387, Latilactobacillus_curvatus_ELA214002__testmultiplegenomes.RAST.CDS.799, Latilactobacillus_curvatus_ELA214002__testmultiplegenomes.RAST.CDS.887, Latilactobacillus_curvatus_ELA214002__testmultiplegenomes.RAST.CDS.1483, Latilactobacillus_curvatus_ELA214002__testmultiplegenomes.RAST.CDS.483, Latilactobacillus_curvatus_ELA214002__testmultiplegenomes.RAST.CDS.1020

Subsystem: CoA synthesis